Aminobenzoate degradation in Laribacter hongkongensis (strain HLHK9)
Subsystem of Path2Models BMID000000141110, a genome-scale metabolic model of Laribacter hongkongensis (strain HLHK9). It holds 4 reactions and 4 genes.
The model assigns no subsystems; reactions are grouped by the KEGG pathway of their KEGG reaction, so a group may be only a fragment of its pathway. Arrows are two-way because the pipeline did not curate directions.

- H2O + 4-nitrophenyl phosphate <=> H(+) + 4-nitrophenolate + phosphate in the intracellular. 4-Nitrophenyl phosphate phosphohydrolase (EC 3.1.3.1, 3.1.3.2, 3.1.3.41), encoded by LHK_03226.
- H2O + Benzoyl phosphate <=> 2 H(+) + benzoate + phosphate in the intracellular. Benzoyl phosphate phosphohydrolase (EC 3.6.1.7), encoded by LHK_02187.
- 2 H2O + benzonitrile <=> NH4(+) + benzoate in the intracellular. Nitrile aminohydrolase (EC 3.5.5.1, 3.5.5.5, 3.5.5.7), encoded by LHK_02142.
- H2O + crotonoyl-CoA(4-) <=> (S)-3-hydroxybutanoyl-CoA(4-) in the intracellular. (S)-3-Hydroxybutanoyl-CoA hydro-lyase (EC 4.2.1.-, 4.2.1.116, 4.2.1.17, 4.2.1.55), encoded by MetaCyc_GHO5_1017_MONOMER.

Genes: LHK_03226, LHK_02187, LHK_02142, MetaCyc_GHO5_1017_MONOMER